bin46.mdl (vicru93/Community-scale-metabolic-modelling-in-AD): superpathway of chorismate metabolism
Organism: an organism or community that the file does not name
3 reactions.
The model file names no subsystems; reactions are grouped by the subsystem or pathway that their identifiers have in BiGG, VMH, KEGG or MetaCyc, so a group may be only a fragment of its pathway.

1. 1,4-dihydroxy-2-naphthoate octaprenyltransferase, EC 2.5.1.74
   1-4-Dihydroxy-2-naphthoate + Farnesylfarnesylgeraniol => CO2 + PPi + 2-Demethylmenaquinol 8  (cytosol)
   Rhea 30100; MetaNetX MNXR97408

2. 5-demethylubiquinone-8 methyltransferase, EC 2.1.1.64
   2-Octaprenyl-3-methyl-5-hydroxy-6-methoxy-1,4-benzoquinol + S-Adenosyl-L-methionine => S-Adenosyl-homocysteine + H+ + Ubiquinol-8  (cytosol)
   MetaNetX MNXR97527

3. 2-Octaprenyl-6-methoxy-benzoquinol methylase, EC 2.1.1.201
   S-Adenosyl-L-methionine + 2-Octaprenyl-6-methoxy-1,4-benzoquinol => S-Adenosyl-homocysteine + H+ + 2-Octaprenyl3-methyl-6-methoxy- 1,4-benzoquinol  (cytosol)
   MetaNetX MNXR115030